Path2Models BMID000000140522: Methane metabolism
Organism: Mycoplasma suis (strain KI_3806)
7 reactions and 9 genes.
The model assigns no subsystems; reactions are grouped by the KEGG pathway of their KEGG reaction, so a group may be only a fragment of its pathway. Arrows are two-way because the pipeline did not curate directions.

reaction | equation | compartment | EC | gene rule | PMID
MNXR2184_i: D-fructose-1,6-bisphosphate D-glyceraldehyde-3-phosphate-lyase (glycerone-phosphate-forming) | D-fructofuranose 1,6-bisphosphate(4-) <=> D-glyceraldehyde 3-phosphate + glycerone phosphate | intracellular | 4.1.2.13 | Msui04140 or MetaCyc_GHCI_427_MONOMER | -
MNXR4195_i: 2-Phospho-D-glycerate 2,3-phosphomutase | 3-phospho-D-glycerate <=> 2-phospho-D-glycerate | intracellular | 5.4.2.1, 5.4.2.4 | Msui00580 or MetaCyc_GHCI_65_MONOMER | -
MNXR1898_i: 2-phospho-D-glycerate hydro-lyase (phosphoenolpyruvate-forming) | H2O + phosphoenolpyruvate <=> 2-phospho-D-glycerate | intracellular | 4.2.1.11 | Msui06580 or MetaCyc_GHCI_675_MONOMER | -
MNXR39694_i: ATP:D-fructose-6-phosphate 1-phosphotransferase | H(+) + D-fructofuranose 1,6-bisphosphate(4-) + ADP <=> ATP + beta-D-fructofuranose 6-phosphate(2-) | intracellular | 2.7.1.11 | Msui06570 or MetaCyc_GHCI_674_MONOMER | -
MNXR39683_i: D-Fructose-1,6-bisphosphate 1-phosphohydrolase | H2O + D-fructofuranose 1,6-bisphosphate(4-) <=> beta-D-fructofuranose 6-phosphate(2-) + phosphate | intracellular | 3.1.3.11 | Msui06570 | -
MNXR56605_i: pyruvate:ferredoxin 2-oxidoreductase (CoA-acetylating) | H(+) + CO(2) + reduced ferredoxin + acetyl-CoA(4-) <=> CoA + oxidized ferredoxin + pyruvate | intracellular | 1.2.7.-, 1.2.7.1 | - | -
MNXR4414_i: ATP:pyruvate,water phosphotransferase | H2O + pyruvate + ATP <=> 2 H(+) + AMP + phosphoenolpyruvate + phosphate | intracellular | 2.7.9.2 | Msui06560 | -

Genes: Msui04140, MetaCyc_GHCI_427_MONOMER, Msui06580, MetaCyc_GHCI_675_MONOMER, Msui00580, MetaCyc_GHCI_65_MONOMER, Msui06570, MetaCyc_GHCI_674_MONOMER, Msui06560